Path2Models BMID000000142487: Fatty acid degradation
Organism: Escherichia coli (strain ATCC 55124 / KO11)
35 reactions and 53 genes.
The model assigns no subsystems; reactions are grouped by the KEGG pathway of their KEGG reaction, so a group may be only a fragment of its pathway. Arrows are two-way because the pipeline did not curate directions.

reaction | equation | compartment | EC | gene rule | PMID
Palmitoyl-CoA:oxygen 2-oxidoreductase | H(+) + palmitoyl-CoA + FAD <-> H(+) + FADH2 + (E)-hexadec-2-enoyl-CoA | intracellular | 1.3.3.6, 1.3.8.7, 1.3.8.8, 1.3.8.9, 1.3.99.-, 1.3.99.13, 1.3.99.3 | KO11_01160 | -
(S)-3-Hydroxyhexadecanoyl-CoA hydro-lyase | H2O + (E)-hexadec-2-enoyl-CoA <-> (S)-3-hydroxypalmitoyl-CoA | intracellular | 4.2.1.17, 4.2.1.74 | KO11_04240 or KO11_10995 or KO11_15225 | -
(S)-3-Hydroxyhexadecanoyl-CoA:NAD+ oxidoreductase | H(+) + NADH(2-) + 3-oxopalmitoyl-CoA(4-) <-> NAD(+) + (S)-3-hydroxypalmitoyl-CoA | intracellular | 1.1.1.211, 1.1.1.35 | KO11_04240 or KO11_10995 | -
(S)-3-Hydroxybutanoyl-CoA:NAD+ oxidoreductase | H(+) + NADH(2-) + acetoacetyl-CoA(4-) <-> (S)-3-hydroxybutanoyl-CoA(4-) + NAD(+) | intracellular | 1.1.1.157, 1.1.1.211, 1.1.1.35 | KO11_04240 or KO11_10995 or KO11_15235 | -
(S)-3-Hydroxybutanoyl-CoA hydro-lyase | H2O + crotonoyl-CoA(4-) <-> (S)-3-hydroxybutanoyl-CoA(4-) | intracellular | 4.2.1.-, 4.2.1.116, 4.2.1.17, 4.2.1.55 | KO11_04240 or KO11_10995 or KO11_15225 or MetaCyc_GI1Q_827_MONOMER or MetaCyc_GI1Q_2464_MONOMER or MetaCyc_GI1Q_3951_MONOMER | -
(S)-3-Hydroxybutanoyl-CoA 3-epimerase | (R)-3-hydroxybutanoyl-CoA(4-) <-> (S)-3-hydroxybutanoyl-CoA(4-) | intracellular | 5.1.2.3 | KO11_04240 or KO11_10995 | -
(S)-hydroxyhexanoyl-CoA:NAD+ oxidoreductase | H(+) + NADH(2-) + 3-oxohexanoyl-CoA <-> (S)-3-hydroxyhexanoyl-CoA + NAD(+) | intracellular | 1.1.1.211, 1.1.1.35 | KO11_04240 or KO11_10995 | -
(S)-Hydroxyhexanoyl-CoA hydro-lyase | H2O + trans-hex-2-enoyl-CoA <-> (S)-3-hydroxyhexanoyl-CoA | intracellular | 4.2.1.-, 4.2.1.17, 4.2.1.74 | KO11_04240 or KO11_10995 or KO11_15225 | -
(S)-hydroxyoctanoyl-CoA:NAD+ oxidoreductase | H(+) + NADH(2-) + 3-oxooctanoyl-CoA <-> (S)-3-hydroxyoctanoyl-CoA + NAD(+) | intracellular | 1.1.1.211, 1.1.1.35 | KO11_04240 or KO11_10995 | -
(S)-Hydroxyoctanoyl-CoA hydro-lyase | H2O + trans-oct-2-enoyl-CoA <-> (S)-3-hydroxyoctanoyl-CoA | intracellular | 4.2.1.17, 4.2.1.74 | KO11_04240 or KO11_10995 or KO11_15225 | -
(S)-hydroxydecanoyl-CoA:NAD+ oxidoreductase | H(+) + NADH(2-) + 3-oxodecanoyl-CoA <-> (S)-3-hydroxydecanoyl-CoA + NAD(+) | intracellular | 1.1.1.211, 1.1.1.35 | KO11_04240 or KO11_10995 | -
(S)-Hydroxydecanoyl-CoA hydro-lyase | H2O + trans-dec-2-enoyl-CoA <-> (S)-3-hydroxydecanoyl-CoA | intracellular | 4.2.1.17, 4.2.1.74 | KO11_04240 or KO11_10995 or KO11_15225 or MetaCyc_GI1Q_827_MONOMER or MetaCyc_GI1Q_2464_MONOMER or MetaCyc_GI1Q_3951_MONOMER | -
(S)-3-hydroxydodecanoyl-CoA:NAD+ oxidoreductase | H(+) + NADH(2-) + 3-oxolauroyl-CoA <-> (S)-3-hydroxylauroyl-CoA + NAD(+) | intracellular | 1.1.1.211, 1.1.1.35 | KO11_04240 or KO11_10995 | -
(S)-3-Hydroxydodecanoyl-CoA hydro-lyase | H2O + trans-dodec-2-enoyl-CoA(4-) <-> (S)-3-hydroxylauroyl-CoA | intracellular | 4.2.1.17, 4.2.1.74 | KO11_04240 or KO11_10995 or KO11_15225 | -
primary_alcohol:NAD+ oxidoreductase | H(+) + NADH(2-) + aldehyde <-> NAD(+) + a primary alcohol | intracellular | 1.1.1.1, 1.1.1.71 | KO11_04765 or KO11_16620 or KO11_18230 or KO11_18270 or KO11_18310 or KO11_18350 or KO11_18390 or KO11_18430 or KO11_18470 or KO11_18510 or KO11_18550 or KO11_18590 or KO11_18630 or KO11_18670 or KO11_18710 or KO11_18750 or KO11_18790 or KO11_18830 or KO11_18870 or KO11_18910 or KO11_18950 or KO11_18990 or KO11_21800 or MetaCyc_GI1Q_809_MONOMER or MetaCyc_GI1Q_1214_MONOMER or MetaCyc_GI1Q_2041_MONOMER or MetaCyc_GI1Q_2043_MONOMER or MetaCyc_GI1Q_2386_MONOMER or MetaCyc_GI1Q_2414_MONOMER or MetaCyc_GI1Q_2583_MONOMER or MetaCyc_GI1Q_3582_MONOMER or MetaCyc_GI1Q_4125_MONOMER or MetaCyc_GI1Q_4353_MONOMER | -
(S)-3-Hydroxytetradecanoyl-CoA:NAD+ oxidoreductase | H(+) + NADH(2-) + 3-oxotetradecanoyl-CoA <-> (S)-3-hydroxytetradecanoyl-CoA + NAD(+) | intracellular | 1.1.1.211, 1.1.1.35 | KO11_04240 or KO11_10995 | -
(S)-3-Hydroxytetradecanoyl-CoA hydro-lyase | H2O + trans-tetradec-2-enoyl-CoA <-> (S)-3-hydroxytetradecanoyl-CoA | intracellular | 4.2.1.17, 4.2.1.74 | KO11_04240 or KO11_10995 or KO11_15225 | -
rubredoxin:NAD+ oxidoreductase | H(+) + 2 a reduced rubredoxin + NAD(+) <-> NADH(2-) + 2 an oxidized rubredoxin | intracellular | 1.18.1.1, 1.18.1.3, 1.18.1.4 | KO11_10110 | -
Aldehyde:NAD+ oxidoreductase | H2O + aldehyde + NAD(+) <-> 2 H(+) + NADH(2-) + fatty acid anion | intracellular | 1.2.1.3, 1.2.1.5 | MetaCyc_GI1Q_138_MONOMER or MetaCyc_GI1Q_1309_MONOMER or MetaCyc_GI1Q_2335_MONOMER or MetaCyc_GI1Q_2447_MONOMER or MetaCyc_GI1Q_2472_MONOMER or MetaCyc_GI1Q_2596_MONOMER | -
Decanoyl-CoA:(acceptor) 2,3-oxidoreductase | H(+) + FADH2 + trans-dec-2-enoyl-CoA <-> H(+) + decanoyl-CoA + FAD | intracellular | 1.3.3.6, 1.3.8.7, 1.3.8.8, 1.3.99.-, 1.3.99.13, 1.3.99.3 | KO11_01160 | -
Decanoyl-CoA:acetyl-CoA C-acyltransferase | CoA + 3-oxolauroyl-CoA <-> acetyl-CoA(4-) + decanoyl-CoA | intracellular | 2.3.1.155, 2.3.1.16, 2.3.1.9 | KO11_10990 | -
butanoyl-CoA:acetyl-CoA C-butanoyltransferase | CoA + 3-oxohexanoyl-CoA <-> acetyl-CoA(4-) + butanoyl-CoA | intracellular | 2.3.1.155, 2.3.1.16, 2.3.1.9 | KO11_08585 or KO11_10990 | -
Hexanoyl-CoA:acetyl-CoA C-acyltransferase | CoA + 3-oxooctanoyl-CoA <-> acetyl-CoA(4-) + hexanoyl-CoA | intracellular | 2.3.1.155, 2.3.1.16, 2.3.1.9 | KO11_10990 | -
Octanoyl-CoA:acetyl-CoA C-acyltransferase | CoA + 3-oxodecanoyl-CoA <-> acetyl-CoA(4-) + octanoyl-CoA(4-) | intracellular | 2.3.1.155, 2.3.1.16, 2.3.1.9 | KO11_10990 | -
Lauroyl-CoA:acetyl-CoA C-acyltransferase | CoA + 3-oxotetradecanoyl-CoA <-> acetyl-CoA(4-) + lauroyl-CoA(4-) | intracellular | 2.3.1.155, 2.3.1.16, 2.3.1.9 | KO11_10990 | -
myristoyl-CoA:acetylCoA C-myristoyltransferase | CoA + 3-oxopalmitoyl-CoA(4-) <-> acetyl-CoA(4-) + myristoyl-CoA(4-) | intracellular | 2.3.1.155, 2.3.1.16, 2.3.1.9 | KO11_10990 | -
Acetyl-CoA:acetyl-CoA C-acetyltransferase | CoA + acetoacetyl-CoA(4-) <-> 2 acetyl-CoA(4-) | intracellular | 2.3.1.16, 2.3.1.9 | KO11_08585 | -
Tetradecanoyl-CoA:(acceptor) 2,3-oxidoreductase | H(+) + myristoyl-CoA(4-) + FAD <-> H(+) + FADH2 + trans-tetradec-2-enoyl-CoA | intracellular | 1.3.3.6, 1.3.8.7, 1.3.8.8, 1.3.8.9, 1.3.99.-, 1.3.99.13, 1.3.99.3 | KO11_01160 | -
Lauroyl-CoA:(acceptor) 2,3-oxidoreductase | H(+) + lauroyl-CoA(4-) + FAD <-> H(+) + FADH2 + trans-dodec-2-enoyl-CoA(4-) | intracellular | 1.3.3.6, 1.3.8.7, 1.3.8.8, 1.3.99.-, 1.3.99.13, 1.3.99.3 | KO11_01160 | -
Octanoyl-CoA:oxygen 2-oxidoreductase | H(+) + octanoyl-CoA(4-) + FAD <-> H(+) + FADH2 + trans-oct-2-enoyl-CoA | intracellular | 1.3.3.6, 1.3.8.7, 1.3.8.8, 1.3.99.-, 1.3.99.13, 1.3.99.3 | KO11_01160 | -
Hexanoyl-CoA:(acceptor) 2,3-oxidoreductase | H(+) + FADH2 + trans-hex-2-enoyl-CoA <-> H(+) + hexanoyl-CoA + FAD | intracellular | 1.3.3.6, 1.3.8.1, 1.3.8.7, 1.3.8.8, 1.3.99.-, 1.3.99.13, 1.3.99.2, 1.3.99.3 | KO11_01160 | -
Butanoyl-CoA:oxygen 2-oxidoreductase | H(+) + crotonoyl-CoA(4-) + FADH2 <-> H(+) + butanoyl-CoA + FAD | intracellular | 1.3.3.6, 1.3.8.1, 1.3.8.7, 1.3.99.-, 1.3.99.2, 1.3.99.3 | KO11_01160 | -
Long-chain-fatty-acid:[acyl-carrier-protein] ligase (AMP-forming) | ATP + oleate + holo-[acyl-carrier protein] <-> diphosphate(3-) + AMP + acyl-[acyl-carrier protein] | intracellular | 6.2.1.20 | KO11_08625 | -
Palmitate:CoA ligase (AMP-forming) | diphosphate(3-) + AMP + palmitoyl-CoA <-> palmitate + CoA + ATP | intracellular | 6.2.1.12, 6.2.1.3 | KO11_13690 or MetaCyc_GI1Q_3591_MONOMER | -
cis,cis-3,6-Dodecadienoyl-CoA delta3-cis-delta2-trans-isomerase | trans,cis-Lauro-2,6-dienoyl-CoA <-> cis,cis-3,6-Dodecadienoyl-CoA | intracellular | 5.3.3.8 | KO11_04240 or KO11_10995 | -